A KEGG organism pathway
Organism: Tenacibaculum finnmarkense (Prokaryotes > Bacteria > Bacteroidota > Tenacibaculum)
Derived from the reference map by orthology, which does not show that the pathway is active here.
Only part of this genome's gene assignments is listed here.

## Reaction sequence 1
1) Acetyl-CoA + Oxaloacetate <=> Citrate. Citrate + CoA <=> Acetyl-CoA + H2O + Oxaloacetate (R00351, EC 2.3.3.1). Catalysed by citrate synthase: PJJ26_04445.
2) Citrate => Isocitrate. Citrate <=> cis-Aconitate + H2O (R01325, EC 4.2.1.3). Catalysed by aconitate hydratase 2 / 2-methylisocitrate dehydratase: PJJ26_06155; aconitate hydratase A / 2-methylisocitrate dehydratase: PJJ26_06160. Then: Isocitrate <=> cis-Aconitate + H2O (R01900, EC 4.2.1.3). Catalysed by aconitate hydratase 2 / 2-methylisocitrate dehydratase: PJJ26_06155; aconitate hydratase A / 2-methylisocitrate dehydratase: PJJ26_06160. Alternatively: Citrate <=> Isocitrate (R01324, EC 4.2.1.3). Catalysed by aconitate hydratase 2 / 2-methylisocitrate dehydratase: PJJ26_06155; aconitate hydratase A / 2-methylisocitrate dehydratase: PJJ26_06160.
3) Isocitrate => 2-Oxoglutarate. Isocitrate + NADP+ <=> Oxalosuccinate + NADPH + H+ (R01899, EC 1.1.1.42). Catalysed by isocitrate dehydrogenase: PJJ26_04795. Then: Oxalosuccinate <=> 2-Oxoglutarate + CO2 (R00268, EC 1.1.1.42). Catalysed by isocitrate dehydrogenase: PJJ26_04795. Alternatively: Isocitrate + NADP+ <=> 2-Oxoglutarate + CO2 + NADPH + H+ (R00267, EC 1.1.1.42). Catalysed by isocitrate dehydrogenase: PJJ26_04795.
4) 2-Oxoglutarate + Enzyme N6-(lipoyl)lysine => [Dihydrolipoyllysine-residue succinyltransferase] S-succinyldihydrolipoyllysine. 2-Oxoglutarate + Thiamin diphosphate <=> 3-Carboxy-1-hydroxypropyl-ThPP + CO2 (R00621, EC 1.2.4.2). Catalysed by 2-oxoglutarate dehydrogenase E1 component: PJJ26_01935. Then: 3-Carboxy-1-hydroxypropyl-ThPP + Enzyme N6-(lipoyl)lysine <=> [Dihydrolipoyllysine-residue succinyltransferase] S-succinyldihydrolipoyllysine + Thiamin diphosphate (R03316, EC 1.2.4.2). Catalysed by 2-oxoglutarate dehydrogenase E1 component: PJJ26_01935. Alternatively: 2-Oxoglutarate + Enzyme N6-(lipoyl)lysine <=> [Dihydrolipoyllysine-residue succinyltransferase] S-succinyldihydrolipoyllysine + CO2 (R01700, EC 1.2.4.2). Catalysed by 2-oxoglutarate dehydrogenase E1 component: PJJ26_01935.
5) [Dihydrolipoyllysine-residue succinyltransferase] S-succinyldihydrolipoyllysine => Succinyl-CoA + Enzyme N6-(dihydrolipoyl)lysine. Succinyl-CoA + Enzyme N6-(dihydrolipoyl)lysine <=> CoA + [Dihydrolipoyllysine-residue succinyltransferase] S-succinyldihydrolipoyllysine (R02570, EC 2.3.1.61). Catalysed by 2-oxoglutarate dehydrogenase E2 component (dihydrolipoamide succinyltransferase): odhB (PJJ26_01940), PJJ26_04900.
6) Enzyme N6-(dihydrolipoyl)lysine => Enzyme N6-(lipoyl)lysine. Enzyme N6-(dihydrolipoyl)lysine + NAD+ <=> Enzyme N6-(lipoyl)lysine + NADH + H+ (R07618, EC 1.8.1.4). Catalysed by dihydrolipoyl dehydrogenase: lpdA (PJJ26_08665), lpdA (PJJ26_10955).
7) Succinyl-CoA <=> Succinate. ATP + Succinate + CoA <=> ADP + Orthophosphate + Succinyl-CoA (R00405, EC 6.2.1.5). Catalysed by succinyl-CoA synthetase alpha subunit: sucD (PJJ26_05360); succinyl-CoA synthetase beta subunit: sucC (PJJ26_03775).
8) Succinate <=> Fumarate. Quinone + Succinate <=> Hydroquinone + Fumarate (R02164, EC 1.3.5.1). Catalysed by succinate dehydrogenase flavoprotein subunit: PJJ26_13285; succinate dehydrogenase iron-sulfur subunit: PJJ26_13280; succinate dehydrogenase cytochrome b subunit: PJJ26_13290.
9) Fumarate <=> (S)-Malate. (S)-Malate <=> Fumarate + H2O (R01082, EC 4.2.1.2). Catalysed by fumarate hydratase, class II: fumC (PJJ26_04960).
10) (S)-Malate <=> Oxaloacetate. (S)-Malate + NAD+ <=> Oxaloacetate + NADH + H+ (R00342, EC 1.1.1.37). Catalysed by malate dehydrogenase: mdh (PJJ26_10525).

## Reaction sequence 2 (genes listed for only part of it)
1) Glycerone phosphate <=> D-Glyceraldehyde 3-phosphate. D-Glyceraldehyde 3-phosphate <=> Glycerone phosphate (R01015, EC 5.3.1.1). Catalysed by triosephosphate isomerase (TIM): tpiA (PJJ26_10360).
2) D-Glyceraldehyde 3-phosphate <=> 3-Phospho-D-glyceroyl phosphate. Reaction R01061 or R01063.
3) 3-Phospho-D-glyceroyl phosphate <=> 3-Phospho-D-glycerate. Reaction R01512.
4) 3-Phospho-D-glycerate <=> 2-Phospho-D-glycerate. 2-Phospho-D-glycerate <=> 3-Phospho-D-glycerate (R01518, EC 5.4.2.12). Catalysed by 2,3-bisphosphoglycerate-independent phosphoglycerate mutase: gpmI (PJJ26_02355).
5) 2-Phospho-D-glycerate <=> Phosphoenolpyruvate. 2-Phospho-D-glycerate <=> Phosphoenolpyruvate + H2O (R00658, EC 4.2.1.11). Catalysed by enolase 1/2/3: eno (PJJ26_04440).
6) Phosphoenolpyruvate => Pyruvate. ATP + Pyruvate <=> ADP + Phosphoenolpyruvate (R00200, EC 2.7.1.40). Catalysed by pyruvate kinase: pyk (PJJ26_12010).

## Reaction sequence 3
1) Glycine + Lipoylprotein <=> [Protein]-S8-aminomethyldihydrolipoyllysine + CO2 (R03425, EC 1.4.4.2). Catalysed by glycine cleavage system P protein (glycine dehydrogenase): gcvP (PJJ26_09205).
2) [Protein]-S8-aminomethyldihydrolipoyllysine + Tetrahydrofolate <=> Dihydrolipoylprotein + 5,10-Methylenetetrahydrofolate + Ammonia (R04125, EC 2.1.2.10). Catalysed by glycine cleavage system T protein (aminomethyltransferase): gcvT (PJJ26_05150).
3) Dihydrolipoylprotein => Lipoylprotein. Dihydrolipoylprotein + NAD+ <=> Lipoylprotein + NADH + H+ (R03815, EC 1.8.1.4). Catalysed by dihydrolipoyl dehydrogenase: lpdA.
4) From the substrate of step 2: Glycine + Tetrahydrofolate => Ammonia + 5,10-Methylenetetrahydrofolate. Glycine + Tetrahydrofolate + NAD+ <=> 5,10-Methylenetetrahydrofolate + Ammonia + CO2 + NADH + H+ (R01221, EC 1.4.1.27). Catalysed by glycine cleavage system P protein (glycine dehydrogenase): gcvP; dihydrolipoyl dehydrogenase: lpdA; glycine cleavage system T protein (aminomethyltransferase): gcvT; glycine cleavage system H protein: gcvH (PJJ26_01515).

## Reaction sequence 4 (genes listed for only part of it)
1) D-Fructose 6-phosphate + D-Glyceraldehyde 3-phosphate <=> D-Erythrose 4-phosphate + D-Xylulose 5-phosphate. Reaction R01067.
2) D-Erythrose 4-phosphate + D-Fructose 6-phosphate <=> Sedoheptulose 7-phosphate + D-Glyceraldehyde 3-phosphate. Sedoheptulose 7-phosphate + D-Glyceraldehyde 3-phosphate <=> D-Erythrose 4-phosphate + D-Fructose 6-phosphate (R08575, EC 2.2.1.2). Catalysed by transaldolase: fsa (PJJ26_03940).
3) Sedoheptulose 7-phosphate + D-Glyceraldehyde 3-phosphate <=> D-Ribose 5-phosphate + D-Xylulose 5-phosphate. Reaction R01641.
4) D-Xylulose 5-phosphate <=> D-Ribulose 5-phosphate. D-Ribulose 5-phosphate <=> D-Xylulose 5-phosphate (R01529, EC 5.1.3.1). Catalysed by ribulose-phosphate 3-epimerase: rpe (PJJ26_02050).
5) D-Ribulose 5-phosphate <=> D-Ribose 5-phosphate. D-Ribose 5-phosphate <=> D-Ribulose 5-phosphate (R01056, EC 5.3.1.6). Catalysed by ribose 5-phosphate isomerase B: rpiB (PJJ26_13430).

## Reaction sequence 5
1) Acetyl-CoA <=> Acetyl phosphate. Acetyl-CoA + Orthophosphate <=> CoA + Acetyl phosphate (R00230, EC 2.3.1.8). Catalysed by phosphate acetyltransferase: pta (PJJ26_02925).
2) Acetyl phosphate <=> Acetate. ATP + Acetate <=> ADP + Acetyl phosphate (R00315, EC 2.7.2.1). Catalysed by acetate kinase: PJJ26_02930.

## Reaction sequence 6 (genes listed for only part of it)
1) alpha-D-Glucose => alpha-D-Glucose 6-phosphate. Reaction R01786 or R02189 or R09085.
2) alpha-D-Glucose 6-phosphate <=> D-Fructose 6-phosphate (R13199, EC 5.3.1.9). Catalysed by glucose-6-phosphate isomerase: pgi (PJJ26_01320).
3) D-Fructose 6-phosphate => D-Fructose 1,6-bisphosphate. ATP + D-Fructose 6-phosphate <=> ADP + D-Fructose 1,6-bisphosphate (R00756, EC 2.7.1.11). Catalysed by 6-phosphofructokinase 1: pfkA (PJJ26_04285).
4) D-Fructose 1,6-bisphosphate <=> Glycerone phosphate + D-Glyceraldehyde 3-phosphate (R01068, EC 4.1.2.13). Catalysed by fructose-bisphosphate aldolase, class II: fbaA (PJJ26_02790).
5) Glycerone phosphate <=> D-Glyceraldehyde 3-phosphate. Reaction R01015 (tpiA), as in step 1 of reaction sequence 2.
6) D-Glyceraldehyde 3-phosphate <=> 3-Phospho-D-glyceroyl phosphate. Reaction R01061 or R01063.
7) 3-Phospho-D-glyceroyl phosphate <=> 3-Phospho-D-glycerate. Reaction R01512.
8) 3-Phospho-D-glycerate <=> 2-Phospho-D-glycerate. Reaction R01518 (gpmI), as in step 4 of reaction sequence 2.
9) 2-Phospho-D-glycerate <=> Phosphoenolpyruvate. Reaction R00658 (eno), as in step 5 of reaction sequence 2.
10) Phosphoenolpyruvate => Pyruvate. Reaction R00200 (pyk), as in step 6 of reaction sequence 2.

## Reaction sequence 7 (genes listed for only part of it)
1) CO2 + D-Ribulose 1,5-bisphosphate => 3-Phospho-D-glycerate. Reaction R00024.
2) 3-Phospho-D-glycerate <=> 3-Phospho-D-glyceroyl phosphate. Reaction R01512.
3) 3-Phospho-D-glyceroyl phosphate <=> D-Glyceraldehyde 3-phosphate. Reaction R01061 or R01063.
4) D-Glyceraldehyde 3-phosphate <=> Glycerone phosphate. Reaction R01015 (tpiA), as in step 1 of reaction sequence 2.
5) D-Glyceraldehyde 3-phosphate + Glycerone phosphate <=> D-Fructose 1,6-bisphosphate. Reaction R01068 (fbaA), as in step 4 of reaction sequence 6.
6) D-Fructose 1,6-bisphosphate => D-Fructose 6-phosphate. D-Fructose 1,6-bisphosphate + H2O <=> D-Fructose 6-phosphate + Orthophosphate (R00762, EC 3.1.3.11). Catalysed by fructose-1,6-bisphosphatase I: fbp (PJJ26_12530).
7) D-Fructose 6-phosphate + D-Glyceraldehyde 3-phosphate <=> D-Erythrose 4-phosphate + D-Xylulose 5-phosphate. Reaction R01067.
8) D-Erythrose 4-phosphate + Glycerone phosphate => Sedoheptulose 1,7-bisphosphate. Sedoheptulose 1,7-bisphosphate <=> Glycerone phosphate + D-Erythrose 4-phosphate (R01829, EC 4.1.2.13). Catalysed by fructose-bisphosphate aldolase, class II: fbaA.
9) From the product of step 7: D-Erythrose 4-phosphate + D-Fructose 6-phosphate <=> Sedoheptulose 7-phosphate + D-Glyceraldehyde 3-phosphate. Reaction R08575 (fsa), as in step 2 of reaction sequence 4.
10) From the product of step 8: Sedoheptulose 1,7-bisphosphate => Sedoheptulose 7-phosphate. Reaction R01845.
11) Sedoheptulose 7-phosphate + D-Glyceraldehyde 3-phosphate <=> D-Ribose 5-phosphate + D-Xylulose 5-phosphate. Reaction R01641.
12) D-Ribose 5-phosphate <=> D-Ribulose 5-phosphate. Reaction R01056 (rpiB), as in step 5 of reaction sequence 4.
13) From the product of step 11: D-Xylulose 5-phosphate <=> D-Ribulose 5-phosphate. Reaction R01529 (rpe), as in step 4 of reaction sequence 4.
14) D-Ribulose 5-phosphate => D-Ribulose 1,5-bisphosphate. Reaction R01523.

## Reaction sequence 8 (genes listed for only part of it)
1) 3-Phospho-D-glycerate => 3-Phosphonooxypyruvate. 3-Phospho-D-glycerate + NAD+ <=> 3-Phosphonooxypyruvate + NADH + H+ (R01513, EC 1.1.1.95). Catalysed by D-3-phosphoglycerate dehydrogenase / 2-oxoglutarate reductase: PJJ26_01880.
2) 3-Phosphonooxypyruvate => O-Phospho-L-serine. O-Phospho-L-serine + 2-Oxoglutarate <=> 3-Phosphonooxypyruvate + L-Glutamate (R04173, EC 2.6.1.52). Catalysed by phosphoserine aminotransferase: serC (PJJ26_07440).
3) O-Phospho-L-serine => L-Serine. Reaction R00582.

## Further reactions
* Acetyl-CoA => Malonyl-CoA. ATP + Acetyl-CoA + HCO3- <=> ADP + Orthophosphate + Malonyl-CoA (R00742, EC 6.4.1.2). Catalysed by acetyl-CoA carboxylase, biotin carboxylase subunit: accC (PJJ26_11680); acetyl-CoA carboxylase carboxyl transferase subunit beta: accD (PJJ26_02785); acetyl-CoA carboxylase biotin carboxyl carrier protein: accB (PJJ26_11675).
* (S)-Methylmalonyl-CoA => (R)-Methylmalonyl-CoA. (R)-Methylmalonyl-CoA <=> (S)-Methylmalonyl-CoA (R02765, EC 5.1.99.1). Catalysed by methylmalonyl-CoA/ethylmalonyl-CoA epimerase: mce (PJJ26_02155).
* (S)-3-Hydroxybutanoyl-CoA <=> Acetoacetyl-CoA. (S)-3-Hydroxybutanoyl-CoA + NAD+ <=> Acetoacetyl-CoA + NADH + H+ (R01975, EC 1.1.1.35). Catalysed by 3-hydroxyacyl-CoA dehydrogenase: PJJ26_10260.
* Acetoacetyl-CoA <=> Acetyl-CoA. 2 Acetyl-CoA <=> CoA + Acetoacetyl-CoA (R00238, EC 2.3.1.9). Catalysed by acetyl-CoA C-acetyltransferase: PJJ26_10615.
* (2S)-Ethylmalonyl-CoA <=> (2R)-Ethylmalonyl-CoA (R09979, EC 5.1.99.1). Catalysed by methylmalonyl-CoA/ethylmalonyl-CoA epimerase: mce.
* Pyruvate => Oxaloacetate. ATP + Pyruvate + HCO3- <=> ADP + Orthophosphate + Oxaloacetate (R00344, EC 6.4.1.1). Catalysed by pyruvate carboxylase: PJJ26_10510.
* Glycine => L-Serine. 5,10-Methylenetetrahydrofolate + Glycine + H2O <=> Tetrahydrofolate + L-Serine (R00945, EC 2.1.2.1). Catalysed by glycine hydroxymethyltransferase: PJJ26_06265.
* Acetate => Acetyl-CoA. ATP + Acetate + CoA <=> AMP + Diphosphate + Acetyl-CoA (R00235, EC 6.2.1.1). Catalysed by acetyl-CoA synthetase: acs (PJJ26_09300).
* 5,10-Methylenetetrahydrofolate => 5-Methyltetrahydrofolate. 5-Methyltetrahydrofolate + NAD+ <=> 5,10-Methylenetetrahydrofolate + NADH + H+ (R07168, EC 1.5.1.54). Catalysed by methylenetetrahydrofolate reductase (NADH): metF (PJJ26_05765).
* Oxaloacetate => Phosphoenolpyruvate. ATP + Oxaloacetate <=> ADP + Phosphoenolpyruvate + CO2 (R00341, EC 4.1.1.49). Catalysed by phosphoenolpyruvate carboxykinase (ATP): pckA (PJJ26_11205).
* (Z)-But-2-ene-1,2,3-tricarboxylate <=> (2S,3R)-3-Hydroxybutane-1,2,3-tricarboxylate. (2S,3R)-3-Hydroxybutane-1,2,3-tricarboxylate <=> (Z)-But-2-ene-1,2,3-tricarboxylate + H2O (R04425, EC 4.2.1.99). Catalysed by aconitate hydratase 2 / 2-methylisocitrate dehydratase: PJJ26_06155; aconitate hydratase A / 2-methylisocitrate dehydratase: PJJ26_06160.
* Pyruvate => Acetyl-CoA. Pyruvate + CoA + NAD+ <=> Acetyl-CoA + CO2 + NADH + H+ (R00209, EC 1.2.1.104). Catalysed by pyruvate dehydrogenase E1 component subunit alpha: pdhA (PJJ26_10685); pyruvate dehydrogenase E1 component subunit beta: PJJ26_12190; dihydrolipoyl dehydrogenase: lpdA; pyruvate dehydrogenase E2 component (dihydrolipoyllysine-residue acetyltransferase): PJJ26_10690.
* (S)-3-Hydroxybutanoyl-CoA <=> Acetoacetyl-CoA. (S)-3-Hydroxybutanoyl-CoA + NADP+ <=> Acetoacetyl-CoA + NADPH + H+ (R01976, EC 1.1.1.157). Catalysed by 3-hydroxybutyryl-CoA dehydrogenase: PJJ26_05915.
* 2-Oxoglutarate => Succinyl-CoA. 2-Oxoglutarate + CoA + NAD+ <=> Succinyl-CoA + CO2 + NADH + H+ (R08549, EC 1.2.1.105). Catalysed by 2-oxoglutarate dehydrogenase E1 component: PJJ26_01935; dihydrolipoyl dehydrogenase: lpdA; 2-oxoglutarate dehydrogenase E2 component (dihydrolipoamide succinyltransferase): odhB, PJJ26_04900.
* alpha-D-Glucose 6-phosphate <=> beta-D-Fructose 6-phosphate (R02740, EC 5.3.1.9). Catalysed by glucose-6-phosphate isomerase: pgi.
* L-Serine => Ammonia + Pyruvate. L-Serine <=> Pyruvate + Ammonia (R00220, EC 4.3.1.19). Catalysed by threonine dehydratase: ilvA (PJJ26_05825).

The pathway described above: Carbon metabolism - Tenacibaculum finnmarkense
KEGG pathway tfi01200
Class: Pathway map

Carbon metabolism is the most basic aspect of life. This map presents an overall view of central carbon metabolism, where the number of carbons is shown for each compound denoted by a circle, excluding a cofactor (CoA, CoM, THF, or THMPT) that is replaced by an asterisk. The map contains carbon utilization pathways of glycolysis (map00010), pentose phosphate pathway (map00030), and citrate cycle (map00020), and six known carbon fixation pathways (map00710 and map00720) as well as some pathways of methane metabolism (map00680). The six carbon fixation pathways are: (1) reductive pentose phosphate cycle (Calvin cycle) in plants and cyanobacteria that perform oxygenic photosynthesis, (2) reductive citrate cycle in photosynthetic green sulfur bacteria and some chemolithoautotrophs, (3) 3-hydroxypropionate bi-cycle in photosynthetic green nonsulfur bacteria, two variants of 4-hydroxybutyrate pathways in Crenarchaeota called (4) hydroxypropionate-hydroxybutyrate cycle and (5) dicarboxylate-hydroxybutyrate cycle, and (6) reductive acetyl-CoA pathway in methanogenic bacteria.

## Modules complete in this genome
* Citrate cycle, first carbon oxidation, oxaloacetate => 2-oxoglutarate (M00010)
* Citrate cycle, second carbon oxidation, 2-oxoglutarate => oxaloacetate (M00011)
* Glycolysis, core module involving three-carbon compounds (M00002)
* Pentose phosphate pathway, non-oxidative phase, fructose-6P => ribose-5P (M00007)
* Citrate cycle (TCA cycle, Krebs cycle) (M00009)
* Glycine cleavage system (M00621)
* Phosphate acetyltransferase-acetate kinase pathway, acetyl-CoA => acetate (M00579)
* Pyruvate oxidation, pyruvate => acetyl-CoA (M00307)
